Central Metabolism in an organism or community that the file does not name
Subsystem of SRR9206387.asm1 (Gibbons-Lab/2021_microbiome_course_data), a genome-scale metabolic model of an organism or community that the file does not name. It holds 6 reactions and 7 genes.
The model file names no subsystems; reactions are grouped by the subsystem or pathway that their identifiers have in BiGG, VMH, KEGG or MetaCyc, so a group may be only a fragment of its pathway.

1. 1,3-propanediol dehydrogenase (13PPDH), EC 1.1.1.202
   3-Hydroxypropanal + H+ + NADH <=> 1,3-Propanediol + NAD+  (cytosol)
   Genes: k141_58_117

2. Isobutyryl-CoA mutase (IBTMr), EC 5.4.99.13
   Butanoyl-CoA <=> Isobutyryl-CoA  (cytosol)
   Genes: k141_72_348

3. Inositol 2-dehydrogenase (INS2D), EC 1.1.1.18
   Myo-Inositol + NAD+ => 2-Inosose + H+ + NADH  (cytosol)

4. 3-oxoacid CoA-transferase (Succinyl-CoA: acetoacetate) (OCOAT1), EC 2.8.3.5
   Acetoacetate + Succinyl-CoA <=> Acetoacetyl-CoA + Succinate  (cytosol)
   Genes: k141_63_11

5. Fumarate reductase / succinate dehydrogenase (irreversible) (periplasmic, membrane potential dissipating) (FRD2rpp)
   2 H+ [periplasm] + Menaquinone 8 [cytosol] + Succinate [cytosol] => Fumarate [cytosol] + 2 H+ [cytosol] + Menaquinol 8 [cytosol]
   Genes: k141_63_72 and k141_63_73 and k141_63_74

6. Pyruvate,phosphate dikinase. (PPDK), EC 2.7.9.1
   ATP + Phosphate + Pyruvate => AMP + H+ + Phosphoenolpyruvate + Diphosphate  (cytosol)
   Genes: k141_48_59